997879.7 (emmamglass/PATHGENN): Glycine, serine and threonine metabolism
Organism: Bacteroides fragilis CL03T12C07
23 reactions and 30 genes.
The model file names no subsystems; reactions are grouped by the subsystem or pathway that their identifiers have in BiGG, VMH, KEGG or MetaCyc, so a group may be only a fragment of its pathway.
Gene identifiers with a prefix, such as rel:REMIM1_PC00109, appear to be sequence matches in KEGG and can belong to other species.

1. R09800 (rxn16641_c), EC 3.5.4.44
   Ectoine + H2O <-> (2S)-2-acetamido-4-aminobutanoate  (cytosol)
   Genes: rel:REMIM1_PC00109 or amt:Amet_1194

2. Aspartate Kinase (rxn27724_c), EC 2.7.2.4
   ATP + L-Aspartate <-> ADP + 4-Phospho-L-aspartate  (cytosol)
   Genes: bfs:BF9343_0502 or bfr:BF0608 or bfr:BF3050

3. Aspartate-Semialdehyde Dehydrogenase (rxn33374_c), EC 1.2.1.11
   4-Phospho-L-aspartate + NADPH + H+ <-> L-Aspartate4-semialdehyde + NADP + Phosphate  (cytosol)
   Genes: bfr:BF0444 or kci:CKCE_0405

4. L-2,4-diaminobutyrate:2-oxoglutarate 4-aminotransferase (rxn04786_c), EC 2.6.1.-, 2.6.1.76
   L-Glutamate + L-Aspartate4-semialdehyde <-> L-2,4-Diaminobutyrate + 2-Oxoglutarate  (cytosol)
   Genes: cfu:CFU_2187 or mmob:F6R98_00885

5. 3Php Transaminase (rxn20630_c), EC 2.6.1.52
   phosphoserine + 2-Oxoglutarate <-> 3-Phosphonooxypyruvate + L-Glutamate  (cytosol)
   Genes: bfr:BF2018

6. Phosphoglycerate Dehydrogenase (rxn31801_c), EC 1.1.1.95
   NAD + 3-Phosphoglycerate <-> NADH + H+ + 3-Phosphonooxypyruvate  (cytosol)
   Genes: bfg:BF638R_2144

7. Homoserine Dehydrogenase (rxn27933_c), EC 1.1.1.3
   L-Homoserine + NAD <-> NADH + H+ + L-Aspartate4-semialdehyde  (cytosol)
   Genes: bfr:BF0608

8. Homoserine Dehydrogenase (rxn27932_c), EC 1.1.1.3
   NADP + L-Homoserine <-> NADPH + H+ + L-Aspartate4-semialdehyde  (cytosol)
   Genes: bfr:BF0608

9. D-Glycerate Dehydrogenase (rxn27943_c), EC 1.1.1.26, 1.1.1.29, 1.1.1.81
   NAD + Glycerate <-> Hydroxypyruvate + NADH + H+  (cytosol)
   Genes: bfr:BF1882

10. Creatine amidinohydrolase (rxn01142_c), EC 3.5.3.3
   Creatine + H2O -> Urea + Sarcosine  (cytosol)
   Genes: cfn:CFAL_02435

11. O-Phospho-L-homoserine phospho-lyase (adding water) (rxn31088_c), EC 4.2.3.1, 4.2.99.2
   O-Phospho-L-homoserine + H2O -> Phosphate + L-Threonine  (cytosol)
   Genes: bfs:BF9343_0535

12. L-Threonine:NAD+ oxidoreductase (rxn33043_c), EC 1.1.1.103
   L-Threonine + NAD <-> L-2-Amino-acetoacetate + NADH + H+  (cytosol)
   Genes: spib:G8759_17270

13. Acetyl-Coa:Glycine C-Acetyltransferase (rxn35211_c), EC 2.3.1.29
   Acetyl-CoA + Glycine <-> CoA + L-2-Amino-acetoacetate  (cytosol)
   Genes: bfr:BF1960 or bfs:BF9343_2777

14. Threonine Aldolase (rxn35214_c), EC 4.1.2.5
   L-Threonine <-> Glycine + Acetaldehyde  (cytosol)
   Genes: bfs:BF9343_3126

15. 5,10-Methylenetetrahydrofolate:glycine hydroxymethyltransferase (rxn38130_c), EC 2.1.2.1
   L-Serine + Tetrahydrofolate <-> Glycine + 5-10-Methylenetetrahydrofolate + H2O  (cytosol)
   Genes: bfr:BF2204 or aji:C0Z10_10315

16. Glycine-Cleavage Complex (Lipoylprotein), Mitochondrial (rxn30384_c), EC 1.4.4.2
   Glycine + H+ + Lipoylprotein <-> S-Aminomethyldihydrolipoylprotein + CO2  (cytosol)
   Genes: bfs:BF9343_1995

17. S-Aminomethyldihydrolipoylprotein:(6S)-Tetrahydrofolate Aminomethyltransferase (Ammonia-Forming) (rxn06600_c), EC 2.1.2.10
   Tetrahydrofolate + S-Aminomethyldihydrolipoylprotein <-> NH3 + 5-10-Methylenetetrahydrofolate + Dihydrolipolprotein  (cytosol)
   Genes: bfr:BF1303

18. dihydrolipoylprotein:NAD+ oxidoreductase (rxn30386_c), EC 1.8.1.4
   Dihydrolipolprotein + NAD <-> Lipoylprotein + NADH + H+  (cytosol)
   Genes: bfr:BF0024 or bfr:BF1618

19. Rxn0-5234.M.Chlamyexp.L-Allo-Threonine (rxn38981_c), EC 4.1.2.48, 4.1.2.49, 4.1.2.5
   L-Allothreonine <-> Glycine + Acetaldehyde  (cytosol)
   Genes: bfs:BF9343_3126

20. L-O-Phosphoserine phosphohydrolase (rxn30983_c), EC 3.1.3.3
   H2O + phosphoserine -> Phosphate + L-Serine  (cytosol)
   Genes: bfr:BF2300

21. L-Serine Ammonia-Lyase (rxn32961_c), EC 4.2.1.13, 4.3.1.17, 4.3.1.19
   L-Serine -> NH3 + Pyruvate  (cytosol)
   Genes: bfr:BF1265

22. Tryptophan Synthase (rxn33994_c), EC 4.2.1.20
   L-Serine + Indoleglycerol phosphate <-> H2O + L-Tryptophan + Glyceraldehyde3-phosphate  (cytosol)
   Genes: bfr:BF2650 or bfr:BF2656 or bfr:BF1242

23. Cdp-Diacylglycerol:L-Serine 3-Phosphatidyltransferase (rxn06044_c), EC 2.7.8.8
   L-Serine + CDP-diacylglycerol <-> ps_BS + CMP + H+  (cytosol)
   Genes: bfr:BF0710